A KEGG organism pathway
Organism: Buchnera aphidicola TLW03 (Acyrthosiphon pisum) (Prokaryotes > Bacteria > Enterobacteria > Buchnera)
Genes are placed on KEGG's reference pathway by orthology. The organism may not use every step.

Genes
- secY (CWQ_02690): preprotein translocase subunit SecY [K03076]
- secE (CWQ_00220): preprotein translocase subunit SecE [K03073]
- secG (CWQ_02045): preprotein translocase subunit SecG [K03075]
- CWQ_00715: subunit of SecD-SecF-Yajc-YidC secretion complex [K03210]
- CWQ_00080: 60 kDa inner-membrane protein [K03217]
- CWQ_01080: preprotein translocase subunit SecA [K03070; EC 7.4.2.8]
- CWQ_00265: preprotein translocase subunit SecB [K03071]
- CWQ_02115: signal recognition particle protein [K03106; EC 3.6.5.4]
- CWQ_00120: cell division protein FtsY [K03110]
- CWQ_01380: signal peptidase I [K03100; EC 3.4.21.89]
- lspA (CWQ_00790): lipoprotein signal peptidase [K03101; EC 3.4.23.36]

Name of this pathway: Protein export - Buchnera aphidicola TLW03 (Acyrthosiphon pisum)
KEGG pathway bup03060
Class: Genetic Information Processing > Folding, sorting and degradation
